Fatty Acid Biosynthesis in an organism or community that the file does not name
Subsystem of Geobacillus thermoglucosidasius genome-scale model (biosustain/p-thermo), a genome-scale metabolic model of an organism or community that the file does not name. It holds 33 reactions and 1 gene.

- Malonyl-CoA <-> (3R)-3-Hydroxybutanoyl-[acyl-carrier protein] + H2O in the cytosol. R04428, encoded by RTMO12345.
- Butyryl-[acp] + NAD+ <-> But-2-enoyl-[acyl-carrier protein] + NADH + H+ in the cytosol. R04429, encoded by RTMO12345.
- (R)-3-Hydroxyhexanoyl-[acp] + NADP+ <-> 3-Oxohexanoyl-[acp] + NADPH + H+ in the cytosol. R04953, encoded by RTMO12345.
- Butyryl-[acp] + Malonyl-[acyl-carrier protein] <-> Acyl-carrier protein + CO2 + 3-Oxohexanoyl-[acp] in the cytosol. R04952, encoded by RTMO12345.
- Acetyl-[acyl-carrier protein] + Malonyl-[acyl-carrier protein] <-> Acetoacetyl-[acp] + CO2 + Acyl-carrier protein in the cytosol. R04355, encoded by RTMO12345.
- Acetyl-[acyl-carrier protein] + Malonyl-[acyl-carrier protein] <-> Acetoacetyl-[acp] + CO2 + Acyl-carrier protein in the cytosol. R04533, encoded by RTMO12345.
- Malonyl-CoA + Acyl-carrier protein <-> CoA + Malonyl-[acyl-carrier protein] in the cytosol. R01626, encoded by RTMO12345.
- (R)-3-Hydroxyhexanoyl-[acp] + Malonyl-[acyl-carrier protein] <-> 3-Oxooctanoyl-[acp] + CO2 + Acyl-carrier protein in the cytosol. R04957, encoded by RTMO12345.
- (3R)-3-Hydroxyoctanoyl-[acyl-carrier protein] + NADP+ <-> 3-Oxooctanoyl-[acp] + NADPH + H+ in the cytosol. R04536, encoded by RTMO12345.
- Octanoyl-[acp] + Malonyl-[acyl-carrier protein] <-> 3-Oxodecanoyl-[acp] + CO2 + Acyl-carrier protein in the cytosol. R04960, encoded by RTMO12345.
- (3R)-3-Hydroxydecanoyl-[acyl-carrier protein] + NADP+ <-> 3-Oxodecanoyl-[acp] + NADPH in the cytosol. R04534, encoded by RTMO12345.
- Decanoyl-[acp] + Malonyl-[acyl-carrier protein] <-> 3-Oxododecanoyl-[acp] + CO2 + Acyl-carrier protein in the cytosol. R04963, encoded by RTMO12345.
- (R)-3-Hydroxydodecanoyl-[acp] + NADP+ <-> 3-Oxododecanoyl-[acp] + NADPH + H+ in the cytosol. R04964, encoded by RTMO12345.
- 5-Hydroxy-2,4-dioxopentanoate + Malonyl-[acyl-carrier protein] <-> trans-Dodec-2-enoyl-[acp] + CO2 + Acyl-carrier protein in the cytosol. R04726, encoded by RTMO12345.
- (R)-3-Hydroxydodecanoyl-[acp] <-> trans-Dodec-2-enoyl-[acp] + H2O in the cytosol. R04965, encoded by RTMO12345.
- Dodecanoyl-[acyl-carrier protein] + NAD+ <-> trans-Dodec-2-enoyl-[acp] + NADH + H+ in the cytosol. R04724, encoded by RTMO12345.
- 3-Oxotetradecanoyl-[acp] + Malonyl-[acyl-carrier protein] <-> 3-Oxohexadecanoyl-[acp] + CO2 + Acyl-carrier protein in the cytosol. R04968, encoded by RTMO12345.
- (3R)-3-Hydroxypalmitoyl-[acyl-carrier protein] + NADP+ <-> 3-Oxohexadecanoyl-[acp] + NADPH + H+ in the cytosol. R04543, encoded by RTMO12345.
- 3-Oxohexadecanoyl-[acp] + NAD+ <-> trans-Hexadec-2-enoyl-[acp] + NADH + H+ in the cytosol. R04969, encoded by RTMO12345.
- (3R)-3-Hydroxypalmitoyl-[acyl-carrier protein] <-> trans-Hexadec-2-enoyl-[acp] + H2O in the cytosol. R04544, encoded by RTMO12345.
- Hexadecanoyl-[acp] + Malonyl-[acyl-carrier protein] <-> 3-Oxostearoyl-[acp] + Acyl-carrier protein + CO2 in the cytosol. R07762, encoded by RTMO12345.
- 3-Oxostearoyl-[acp] + NADPH + H+ <-> 3-Hydroxyoctadecanoyl-[acp] + NADP+ in the cytosol. R07763, encoded by RTMO12345.
- 3-Hydroxyoctadecanoyl-[acp] <-> (2E)-Octadecenoyl-[acp] + H2O in the cytosol. R07764, encoded by RTMO12345.
- (2E)-Octadecenoyl-[acp] + NADH + H+ <-> Octadecanoyl-[acyl-carrier protein] + NAD+ in the cytosol. R07765, encoded by RTMO12345.
- (R)-3-Hydroxyhexanoyl-[acp] <-> trans-Hex-2-enoyl-[acp] + H2O in the cytosol. R04954, encoded by RTMO12345.
- (R)-3-Hydroxyhexanoyl-[acp] + NAD+ <-> trans-Hex-2-enoyl-[acp] + NADH + H+ in the cytosol. R04955, encoded by RTMO12345.
- (3R)-3-Hydroxyoctanoyl-[acyl-carrier protein] <-> trans-Oct-2-enoyl-[acp] + H2O in the cytosol. R04537, encoded by RTMO12345.
- Octanoyl-[acp] + NAD+ <-> trans-Oct-2-enoyl-[acp] + GTP + H+ in the cytosol. R04958, encoded by RTMO12345.
- (3R)-3-Hydroxydecanoyl-[acyl-carrier protein] <-> trans-Dec-2-enoyl-[acp] + H2O in the cytosol. R04535, encoded by RTMO12345.
- (3R)-3-Hydroxydecanoyl-[acyl-carrier protein] + NAD+ <-> trans-Dec-2-enoyl-[acp] + NADH + H+ in the cytosol. R04961, encoded by RTMO12345.
- (3R)-3-Hydroxytetradecanoyl-[acyl-carrier protein] + NADP+ <-> 3-Oxotetradecanoyl-[acp] + NADPH + H+ in the cytosol. R04566, encoded by RTMO12345.
- 3-Oxotetradecanoyl-[acp] + NAD+ <-> trans-Tetradec-2-enoyl-[acp] + NADH + H+ in the cytosol. R04966, encoded by RTMO12345.
- (3R)-3-Hydroxytetradecanoyl-[acyl-carrier protein] <-> trans-Tetradec-2-enoyl-[acp] + H2O in the cytosol. R04568, encoded by RTMO12345.